One subsystem of EMBL GEMs Akkermansia muciniphila ATCC BAA 835, a genome-scale metabolic model of Akkermansia muciniphila ATCC BAA 835: 5 reactions and 4 genes.
The model file names no subsystems; reactions are grouped by the subsystem or pathway that their identifiers have in BiGG, VMH, KEGG or MetaCyc, so a group may be only a fragment of its pathway.

reaction | equation | compartment | EC | gene rule | PMID
Oxygen Independent coproporphyrinogen-III oxidase | 2 S-Adenosyl-L-methionine + Coproporphyrinogen III + 2 NADPH + 2 Ferredoxin (oxidized form 4:2) -> 2 CO2 + 2 5'-Deoxyadenosine + 2 H+ + 2 L-Methionine + 2 NADP+ + Protoporphyrinogen IX + 2 Ferredoxin (reduced form 4:2) | cytosol | - | WP_012421136.1 | -
Hydroxymethylpyrimidine kinase (CTP) | 4-Amino-5-hydroxymethyl-2-methylpyrimidine + CTP -> 4-Amino-2-methyl-5-phosphomethylpyrimidine + CDP + H+ | cytosol | - | WP_081429077.1 | -
Hydroxymethylpyrimidine kinase (UTP) | 4-Amino-5-hydroxymethyl-2-methylpyrimidine + UTP -> 4-Amino-2-methyl-5-phosphomethylpyrimidine + H+ + UDP | cytosol | - | WP_081429077.1 | -
Hydroxymethylpyrimidine kinase (GTP) | 4-Amino-5-hydroxymethyl-2-methylpyrimidine + GTP -> 4-Amino-2-methyl-5-phosphomethylpyrimidine + GDP + H+ | cytosol | - | WP_081429077.1 | -
Phosphopantothenate-cysteine ligase | D-4'-Phosphopantothenate + CTP + L-Cysteine -> N-((R)-4-Phosphopantothenoyl)-L-cysteine + CDP + H+ + Phosphate | cytosol | 6.3.2.5 | WP_012419516.1 or WP_012419524.1 | -

Subsystem: Vitamins and Cofactor Biosynthesis